Path2Models BMID000000142707: Butanoate metabolism
Organism: Clostridium thermocellum (strain DSM 1313 / LMG 6656 / LQ8)
4 reactions and 14 genes.
The model assigns no subsystems; reactions are grouped by the KEGG pathway of their KEGG reaction, so a group may be only a fragment of its pathway. Arrows are two-way because the pipeline did not curate directions.

1. butanal:NAD+ oxidoreductase (CoA-acylating) (MNXR5687_i), EC 1.2.1.10, 1.2.1.57
   H(+) + NADH(2-) + butanoyl-CoA <-> butanal + CoA + NAD(+)  (intracellular)
   Genes: Clo1313_1798

2. pyruvate:ferredoxin 2-oxidoreductase (CoA-acetylating) (MNXR56605_i), EC 1.2.7.-, 1.2.7.1
   H(+) + CO(2) + reduced ferredoxin + acetyl-CoA(4-) <-> CoA + oxidized ferredoxin + pyruvate  (intracellular)
   Genes: Clo1313_0020 or Clo1313_0021 or Clo1313_0022 or Clo1313_0023 or Clo1313_0382 or Clo1313_0383 or Clo1313_0384 or Clo1313_0385 or Clo1313_0673 or Clo1313_1717

3. pyruvate:pyruvate acetaldehydetransferase (decarboxylating) (MNXR392_i), EC 2.2.1.6, 4.1.3.18
   H(+) + 2 pyruvate <-> CO(2) + 2-acetyllactate  (intracellular)
   Genes: Clo1313_0099 or Clo1313_0100 or Clo1313_0305

4. Acetyl-CoA:formate C-acetyltransferase (MNXR4175_i), EC 1.97.1.4, 2.3.1.54
   CoA + pyruvate <-> acetyl-CoA(4-) + formate  (intracellular)
   Genes: Clo1313_1717 or Clo1313_0020 or Clo1313_0021 or Clo1313_0022 or Clo1313_0023 or Clo1313_0382 or Clo1313_0383 or Clo1313_0384 or Clo1313_0385